Nucleotide Salvage Pathway in Escherichia coli str. K-12 substr. MG1655
Subsystem of mannoseanaerobicNO3 (SBRG/MetPath), a genome-scale metabolic model of Escherichia coli str. K-12 substr. MG1655. It holds 140 reactions and 78 genes.

reaction | equation | compartment | EC | gene rule | PMID
23PDE2pp: 2',3'-cyclic-nucleotide phosphodiesterase (UMP) (periplasm) | 2',3'-Cyclic UMP + H2O → 3'-UMP + H+ | periplasm | 3.1.4.16 | cpdB [b4213] | -
3NTD2pp: 3'-nucleotidase (UMP) (periplasm) | 3'-UMP + H2O → Phosphate + Uridine | periplasm | 3.1.3.6 | cpdB [b4213] | -
23PDE4pp: 2',3'-cyclic-nucleotide phosphodiesterase (CMP) (periplasm) | 2',3'-Cyclic CMP + H2O → 3'-cmp + H+ | periplasm | 3.1.4.16 | cpdB [b4213] | -
3NTD4pp: 3'-nucleotidase (CMP) (periplasm) | 3'-cmp + H2O → Cytidine + Phosphate | periplasm | 3.1.3.6 | cpdB [b4213] | -
23PDE7pp: 2',3'-cyclic-nucleotide phosphodiesterase (AMP) (periplasm) | 2',3'-Cyclic AMP + H2O → 3'-AMP + H+ | periplasm | 3.1.4.16 | cpdB [b4213] | -
3NTD7pp: 3'-nucleotidase (AMP) (periplasm) | 3'-AMP + H2O → Adenosine + Phosphate | periplasm | 3.1.3.6 | cpdB [b4213] | -
23PDE9pp: 2',3'-cyclic-nucleotide phosphodiesterase (GMP) (periplasm) | 2',3'-Cyclic GMP + H2O → 3'-GMP + H+ | periplasm | 3.1.4.16 | cpdB [b4213] | -
3NTD9pp: 3'-nucleotidase (GMP) (periplasm) | 3'-GMP + H2O → Guanosine + Phosphate | periplasm | 3.1.3.6 | cpdB [b4213] | -
ADK1: Adenylate kinase | AMP + ATP ⇌ 2 ADP | cytosol | 2.7.4.3 | adk [b0474] | -
ADK3: Adentylate kinase (GTP) | AMP + GTP ⇌ ADP + GDP | cytosol | 2.7.4.10, 2.7.4.4 | adk [b0474] | -
ADNCYC: Adenylate cyclase | ATP → CAMP + Diphosphate | cytosol | 4.6.1.1 | cyaA [b3806] | -
PDE1: 3',5'-cyclic-nucleotide phosphodiesterase | CAMP + H2O → AMP + H+ | cytosol | 3.1.4.17, 3.1.4.53 | dosP [b1489] | -
ADPRDP: ADPribose diphosphatase | ADPribose + H2O → AMP + 2 H+ + Alpha-D-Ribose 5-phosphate | cytosol | 3.6.1.13 | nudE [b3397] or nudF [b3034] | -
AMPN: AMP nucleosidase | AMP + H2O → Adenine + Alpha-D-Ribose 5-phosphate | cytosol | 3.2.2.4 | amn [b1982] | -
ADD: Adenine deaminase | Adenine + H+ + H2O → Hypoxanthine + Ammonium | cytosol | 3.5.4.2 | adeD [b3665] | -
HXAND: Hypoxanthine dehydrogenase | H2O + Hypoxanthine + NAD+ → H+ + NADH + Xanthine | cytosol | 1.17.1.4 | xdhA [b2866] and xdhB [b2867] and xdhC [b2868] | -
PUNP7: Purine-nucleoside phosphorylase (Xanthosine) | Phosphate + Xanthosine ⇌ Alpha-D-Ribose 1-phosphate + Xanthine | cytosol | 2.4.2.-, 2.4.2.1 | xapA [b2407] | -
PUNP1: Purine-nucleoside phosphorylase (Adenosine) | Adenosine + Phosphate ⇌ Adenine + Alpha-D-Ribose 1-phosphate | cytosol | 2.4.2.1 | deoD [b4384] | -
ADPT: Adenine phosphoribosyltransferase | Adenine + 5-Phospho-alpha-D-ribose 1-diphosphate → AMP + Diphosphate | cytosol | 2.4.2.7, 2.4.2.8 | apt [b0469] | -
PUNP2: Purine-nucleoside phosphorylase (Deoxyadenosine) | Deoxyadenosine + Phosphate ⇌ 2-Deoxy-D-ribose 1-phosphate + Adenine | cytosol | 2.4.2.1 | deoD [b4384] | -
DURIPP: Deoxyuridine phosphorylase | Deoxyuridine + Phosphate ⇌ 2-Deoxy-D-ribose 1-phosphate + Uracil | cytosol | 2.4.2.1, 2.4.2.2, 2.4.2.3 | deoA [b4382] or deoD [b4384] | -
PUNP4: Purine-nucleoside phosphorylase (Deoxyguanosine) | Deoxyguanosine + Phosphate ⇌ 2-Deoxy-D-ribose 1-phosphate + Guanine | cytosol | 2.4.2.1, 2.4.2.4 | xapA [b2407] or deoD [b4384] | -
PUNP6: Purine-nucleoside phosphorylase (Deoxyinosine) | Deoxyinosine + Phosphate ⇌ 2-Deoxy-D-ribose 1-phosphate + Hypoxanthine | cytosol | 2.4.2.1, 2.4.2.4 | xapA [b2407] or deoD [b4384] | -
TMDPP: Thymidine phosphorylase | Phosphate + Thymidine ⇌ 2-Deoxy-D-ribose 1-phosphate + Thymine | cytosol | 2.4.2.2, 2.4.2.4 | deoA [b4382] | -
HXPRT: Hypoxanthine phosphoribosyltransferase (Hypoxanthine) | Hypoxanthine + 5-Phospho-alpha-D-ribose 1-diphosphate → IMP + Diphosphate | cytosol | 2.4.2.8 | gpt [b0238] or hpt [b0125] | -
NTD11: 5'-nucleotidase (IMP) | H2O + IMP → Inosine + Phosphate | cytosol | 3.1.3.5, 3.1.3.99 | umpG [b2744] | -
INSH: Inosine hydrolase | H2O + Inosine → Hypoxanthine + D-Ribose | cytosol | 3.2.2.1, 3.2.2.2, 3.2.2.8 | rihC [b0030] | -
PUNP5: Purine-nucleoside phosphorylase (Inosine) | Inosine + Phosphate ⇌ Hypoxanthine + Alpha-D-Ribose 1-phosphate | cytosol | 2.4.2.1, 2.4.2.15 | xapA [b2407] or deoD [b4384] | -
PUNP3: Purine-nucleoside phosphorylase (Guanosine) | Guanosine + Phosphate ⇌ Guanine + Alpha-D-Ribose 1-phosphate | cytosol | 2.4.2.1, 2.4.2.15 | xapA [b2407] or deoD [b4384] | -
GUAD: Guanine deaminase | Guanine + H+ + H2O → Ammonium + Xanthine | cytosol | 3.5.4.3 | guaD [b2883] | -
XAND: Xanthine dehydrogenase | H2O + NAD+ + Xanthine → H+ + NADH + Urate | cytosol | 1.17.1.4 | xdhA [b2866] and xdhB [b2867] and xdhC [b2868] | -
XPPT: Xanthine phosphoribosyltransferase | 5-Phospho-alpha-D-ribose 1-diphosphate + Xanthine → Diphosphate + Xanthosine 5'-phosphate | cytosol | 2.4.2.22, 2.4.2.8 | gpt [b0238] | -
NTD10: 5'-nucleotidase (XMP) | H2O + Xanthosine 5'-phosphate → Phosphate + Xanthosine | cytosol | 3.1.3.5 | umpG [b2744] | -
XTSNH: Xanthosine hydrolase | H2O + Xanthosine → D-Ribose + Xanthine | cytosol | 3.2.2.1 | rihC [b0030] | -
GUAPRT: Guanine phosphoribosyltransferase | Guanine + 5-Phospho-alpha-D-ribose 1-diphosphate → GMP + Diphosphate | cytosol | 2.4.2.22, 2.4.2.7, 2.4.2.8 | gpt [b0238] or hpt [b0125] | -
GK1: Guanylate kinase (GMP:ATP) | ATP + GMP ⇌ ADP + GDP | cytosol | 2.7.4.8 | gmk [b3648] | -
NTD9: 5'-nucleotidase (GMP) | GMP + H2O → Guanosine + Phosphate | cytosol | 3.1.3.5 | umpG [b2744] | -
GSNK: Guanosine kinase | ATP + Guanosine → ADP + GMP + H+ | cytosol | 2.7.1.73 | gsk [b0477] | -
PYNP2r: Pyrimidine-nucleoside phosphorylase (uracil) | Phosphate + Uridine ⇌ Alpha-D-Ribose 1-phosphate + Uracil | cytosol | 2.4.2.2, 2.4.2.3 | udp [b3831] | -
DURADx: Dihydrouracil dehydrogenase (NAD) | 5,6-dihydrouracil + NAD+ ⇌ H+ + NADH + Uracil | cytosol | 1.3.1.1 | preA [b2147] and preT [b2146] | -
PYROX: Pyrimidine oxygenase | H+ + NADH + O2 + Uracil → NAD+ + Ureidoacrylate peracid | cytosol | - | rutA [b1012] and rutF [b1007] | -
URACPAH: Peroxyureidoacrylate hydrolase | H2O + Ureidoacrylate peracid → Carbamate + H+ + Peroxyaminoacrylate | cytosol | 3.5.1.110 | rutB [b1011] | -
CBMD: Carbamate deaminase | Carbamate + 2 H+ → CO2 + Ammonium | cytosol | 3.5.1.110, 4.2.1.104 | none (spontaneous) | -
POAACR: Peroxyaminoacrylate reductase | NADH + Peroxyaminoacrylate → 3-Aminoacrylate + H2O + NAD+ | cytosol | - | rutC [b1010] | -
3AMACHYD: 3-aminoacrylate hydrolase | 3-Aminoacrylate + H+ + H2O → Malonate semialdehyde + Ammonium | cytosol | 3.5.1.- | rutD [b1009] | -
MSAR: Malonic semialdehyde reductase | H+ + Malonate semialdehyde + NADPH → 3-Hydroxypropanoate + NADP+ | cytosol | 1.1.1.-, 1.1.1.298 | rutE [b1008] or ydfG [b1539] | -
UPPRT: Uracil phosphoribosyltransferase | 5-Phospho-alpha-D-ribose 1-diphosphate + Uracil → Diphosphate + UMP | cytosol | 2.4.2.9 | upp [b2498] | -
NTD2: 5'-nucleotidase (UMP) | H2O + UMP → Phosphate + Uridine | cytosol | 3.1.3.5 | umpG [b2744] or yjjG [b4374] | -
URIK2: Uridine kinase (GTP:Uridine) | GTP + Uridine → GDP + H+ + UMP | cytosol | 2.7.1.48 | udk [b2066] | -
UMPK: UMP kinase | ATP + UMP ⇌ ADP + UDP | cytosol | 2.7.4.14, 2.7.4.22, 2.7.4.4 | cmk [b0910] or pyrH [b0171] | -
INSK: Insosine kinase | ATP + Inosine → ADP + H+ + IMP | cytosol | 2.7.1.73 | gsk [b0477] | -
AP4AS: Ap4A synthetase | 2 ATP + H+ → P1,P4-Bis(5'-adenosyl) tetraphosphate + Diphosphate | cytosol | 2.7.7 | lysU [b4129] | -
AP4AH: Ap4A hydrolase | P1,P4-Bis(5'-adenosyl) tetraphosphate + H2O → 2 ADP + 2 H+ | cytosol | 3.6.1.41 | apaH [b0049] | -
AP5AH: Ap5A hydrolase | P1,P5-Bis(5'-adenosyl) pentaphosphate + H2O → ADP + ATP + 2 H+ | cytosol | 3.6.1.61 | apaH [b0049] | -
ATPHs: ATP amine hydrolysis (spontaneous) | ATP + H+ + H2O → ITP + Ammonium | cytosol | 3.5.4.17, 3.5.4.18 | none (spontaneous) | -
ADK4: Adentylate kinase (ITP) | AMP + ITP ⇌ ADP + IDP | cytosol | - | adk [b0474] | -
NTP10: Nucleoside-triphosphatase (ITP) | H2O + ITP → H+ + IDP + Phosphate | cytosol | 3.6.1, 3.6.1.5 | rsgA [b4161] or yjjX [b4394] | -
NTPP9: Nucleoside triphosphate pyrophosphorylase (itp) | H2O + ITP → H+ + IMP + Diphosphate | cytosol | 3.6.1.-, 3.6.1.8, 3.6.1.9 | rdgB [b2954] | -
CMPN: CMP nucleosidase | CMP + H2O → Cytosine + Alpha-D-Ribose 5-phosphate | cytosol | 3.2.2.10 | - | -
CSND: Cytosine deaminase | Cytosine + H+ + H2O → Ammonium + Uracil | cytosol | 3.5.4.1 | codA [b0337] | -
CYTK1: Cytidylate kinase (CMP) | ATP + CMP ⇌ ADP + CDP | cytosol | 2.7.4.14, 2.7.4.25 | cmk [b0910] | -
NDPK3: Nucleoside-diphosphate kinase (ATP:CDP) | ATP + CDP ⇌ ADP + CTP | cytosol | 2.7.4.6 | ndk [b2518] or adk [b0474] | -
NTP5: Nucleoside-triphosphatase (CTP) | CTP + H2O → CDP + H+ + Phosphate | cytosol | 3.6.1.15, 3.6.1.5 | rsgA [b4161] | -
RNDR3: Ribonucleoside-diphosphate reductase (CDP) | CDP + Reduced thioredoxin → DCDP + H2O + Oxidized thioredoxin | cytosol | 1.17.4.1 | ((nrdA [b2234] and nrdB [b2235]) and trxA [b3781]) or ((nrdA [b2234] and nrdB [b2235]) and trxC [b2582]) | -
CYTK2: Cytidylate kinase (dCMP) | ATP + DCMP ⇌ ADP + DCDP | cytosol | 2.7.4.13, 2.7.4.14, 2.7.4.25 | cmk [b0910] | -
NDPK7: Nucleoside-diphosphate kinase (ATP:dCDP) | ATP + DCDP ⇌ ADP + DCTP | cytosol | 2.7.4.6 | adk [b0474] or ndk [b2518] | -
DCTPD: DCTP deaminase | DCTP + H+ + H2O → DUTP + Ammonium | cytosol | 3.5.4.13 | dcd [b2065] | -
DUTPDP: DUTP diphosphatase | DUTP + H2O → DUMP + H+ + Diphosphate | cytosol | 3.6.1.-, 3.6.1.23, 3.6.1.9 | dut [b3640] or nudI [b2251] | -
NTD1: 5'-nucleotidase (dUMP) | DUMP + H2O → Deoxyuridine + Phosphate | cytosol | 3.1.3.5, 3.1.3.89 | yfbR [b2291] or umpG [b2744] or yjjG [b4374] | -
DURIK1: Deoxyuridine kinase (ATP:Deoxyuridine) | ATP + Deoxyuridine → ADP + DUMP + H+ | cytosol | 2.7.1.145, 2.7.1.21 | tdk [b1238] | -
TMDS: Thymidylate synthase | DUMP + 5,10-Methylenetetrahydrofolate → 7,8-Dihydrofolate + DTMP | cytosol | 2.1.1.45 | thyA [b2827] | -
DTMPK: DTMP kinase | ATP + DTMP ⇌ ADP + DTDP | cytosol | 2.7.4.12, 2.7.4.13, 2.7.4.9 | tmk [b1098] | -
NDPK4: Nucleoside-diphosphate kinase (ATP:dTDP) | ATP + DTDP ⇌ ADP + DTTP | cytosol | 2.7.4.6 | adk [b0474] or ndk [b2518] | -
NTPP7: Nucleoside triphosphate pyrophosphorylase (dttp) | DTTP + H2O → DTMP + H+ + Diphosphate | cytosol | 3.6.1.19, 3.6.1.9 | mazG [b2781] or nudI [b2251] | -
NTD5: 5'-nucleotidase (dTMP) | DTMP + H2O → Phosphate + Thymidine | cytosol | 3.1.3.35, 3.1.3.5, 3.1.3.89 | yfbR [b2291] or umpG [b2744] or yjjG [b4374] | -
TMDK1: Thymidine kinase (ATP:thymidine) | ATP + Thymidine → ADP + DTMP + H+ | cytosol | 2.7.1.145, 2.7.1.21 | tdk [b1238] | -
NDPK6: Nucleoside-diphosphate kinase (ATP:dUDP) | ATP + DUDP ⇌ ADP + DUTP | cytosol | 2.7.4.6 | ndk [b2518] or adk [b0474] | -
NTPP3: Nucleoside triphosphate pyrophosphorylase (dctp) | DCTP + H2O → DCMP + H+ + Diphosphate | cytosol | 3.6.1.12, 3.6.1.65, 3.6.1.9 | mazG [b2781] or nudI [b2251] or nudG [b1759] | -
NTD3: 5'-nucleotidase (dCMP) | DCMP + H2O → Deoxycytidine + Phosphate | cytosol | 3.1.3.5, 3.1.3.89 | umpG [b2744] or yfbR [b2291] | -
DCYTD: Deoxycytidine deaminase | Deoxycytidine + H+ + H2O → Deoxyuridine + Ammonium | cytosol | 3.5.4.5 | cdd [b2143] | -
RNDR3b: Ribonucleoside-diphosphate reductase (CDP) (glutaredoxin) | CDP + Glutaredoxin (reduced) → DCDP + Glutaredoxin (oxidized) + H2O | cytosol | - | (grxA [b0849] and (nrdE [b2675] and nrdF [b2676])) or (grxC [b3610] and (nrdE [b2675] and nrdF [b2676])) or (grxD [b1654] and (nrdE [b2675] and nrdF [b2676])) or (grxB [b1064] and (nrdE [b2675] and nrdF [b2676])) | -
NTPP4: Nucleoside triphosphate pyrophosphorylase (ctp) | CTP + H2O → CMP + H+ + Diphosphate | cytosol | 3.6.1.65, 3.6.1.8, 3.6.1.9 | nudG [b1759] or mazG [b2781] | -
RNTR3c2: Ribonucleoside-triphosphate reductase (CTP) (flavodoxin) | CTP + 2 Flavodoxin reduced + 2 H+ → DCTP + 2 Flavodoxin semi oxidized + H2O | cytosol | - | (fldA [b0684] and fpr [b3924] and nrdD [b4238] and nrdG [b4237]) or (fldB [b2895] and fpr [b3924] and nrdD [b4238] and nrdG [b4237]) or (fldA [b0684] and nrdD [b4238]) or (fldB [b2895] and nrdD [b4238]) | -
GP4GH: Gp4G hydrolase | P1,P4-Bis(5'-guanosyl) tetraphosphate + H2O → 2 GDP + 2 H+ | cytosol | - | apaH [b0049] | -
GTPHs: GTP amine hydrolysis (spontaneous) | GTP + H+ + H2O → Ammonium + XTP | cytosol | - | none (spontaneous) | -
NTP12: Nucleoside-triphosphatase (XTP) | H2O + XTP → H+ + Phosphate + XDP | cytosol | 3.6.1 | yjjX [b4394] | -
NTPP11: Nucleoside triphosphate pyrophosphorylase (xtp) | H2O + XTP → H+ + Diphosphate + Xanthosine 5'-phosphate | cytosol | 3.6.1.-, 3.6.1.66 | rdgB [b2954] | -
GUACYC: Guanylate cyclase | GTP → 3',5'-Cyclic GMP + Diphosphate | cytosol | 4.6.1.1, 4.6.1.2 | - | -
PDE4: 3',5'-cyclic-nucleotide phosphodiesterase | 3',5'-Cyclic GMP + H2O → GMP + H+ | cytosol | 3.1.4.17, 3.1.4.35 | dosP [b1489] | -
NDPK1: Nucleoside-diphosphate kinase (ATP:GDP) | ATP + GDP ⇌ ADP + GTP | cytosol | 2.7.4.6 | adk [b0474] or ndk [b2518] | -
NDPK2: Nucleoside-diphosphate kinase (ATP:UDP) | ATP + UDP ⇌ ADP + UTP | cytosol | 2.7.4.6 | adk [b0474] or ndk [b2518] | -
NTPP8: Nucleoside triphosphate pyrophosphorylase (utp) | H2O + UTP → H+ + Diphosphate + UMP | cytosol | 3.6.1.8, 3.6.1.9 | mazG [b2781] | -
RNTR4c2: Ribonucleoside-triphosphate reductase (UTP) (flavodoxin) | 2 Flavodoxin reduced + 2 H+ + UTP → DUTP + 2 Flavodoxin semi oxidized + H2O | cytosol | - | (fldA [b0684] and fpr [b3924] and nrdD [b4238] and nrdG [b4237]) or (fldB [b2895] and fpr [b3924] and nrdD [b4238] and nrdG [b4237]) or (fldA [b0684] and nrdD [b4238]) or (fldB [b2895] and nrdD [b4238]) | -
NNATr: Nicotinate-nucleotide adenylyltransferase | ATP + H+ + Nicotinate D-ribonucleotide ⇌ Deamino-NAD+ + Diphosphate | cytosol | 2.7.7.1, 2.7.7.18 | nadD [b0639] | -
NTD10pp: 5'-nucleotidase (XMP) | H2O + Xanthosine 5'-phosphate → Phosphate + Xanthosine | periplasm | 3.1.3.5 | ushA [b0480] or aphA [b4055] | -
NTD11pp: 5'-nucleotidase (IMP) | H2O + IMP → Inosine + Phosphate | periplasm | 3.1.3.5, 3.1.3.99 | ushA [b0480] or aphA [b4055] | -
NTD12pp: 5'-nucleotidase (dIMP) (periplasm) | DIMP + H2O → Deoxyinosine + Phosphate | periplasm | - | ushA [b0480] or aphA [b4055] | -
NTD1pp: 5'-nucleotidase (dUMP) | DUMP + H2O → Deoxyuridine + Phosphate | periplasm | 3.1.3.5, 3.1.3.89 | ushA [b0480] or aphA [b4055] | -
NTD2pp: 5'-nucleotidase (UMP) | H2O + UMP → Phosphate + Uridine | periplasm | 3.1.3.5 | ushA [b0480] or aphA [b4055] | -
NTD3pp: 5'-nucleotidase (dCMP) | DCMP + H2O → Deoxycytidine + Phosphate | periplasm | 3.1.3.5, 3.1.3.89 | ushA [b0480] or aphA [b4055] | -
NTD4: 5'-nucleotidase (CMP) | CMP + H2O → Cytidine + Phosphate | cytosol | 3.1.3.5, 3.1.3.91 | umpG [b2744] | -
CYTD: Cytidine deaminase | Cytidine + H+ + H2O → Ammonium + Uridine | cytosol | 3.5.4.5 | cdd [b2143] | -
CYTDK2: Cytidine kinase (GTP) | Cytidine + GTP → CMP + GDP + H+ | cytosol | 2.7.1.213, 2.7.1.48 | udk [b2066] | -
NTD4pp: 5'-nucleotidase (CMP) | CMP + H2O → Cytidine + Phosphate | periplasm | 3.1.3.5, 3.1.3.91 | ushA [b0480] or aphA [b4055] | -
NTD5pp: 5'-nucleotidase (dTMP) | DTMP + H2O → Phosphate + Thymidine | periplasm | 3.1.3.35, 3.1.3.5, 3.1.3.89 | ushA [b0480] or aphA [b4055] | -
NTD6pp: 5'-nucleotidase (dAMP) | DAMP + H2O → Deoxyadenosine + Phosphate | periplasm | 3.1.3.5, 3.1.3.89 | ushA [b0480] or aphA [b4055] | -
NTD7: 5'-nucleotidase (AMP) | AMP + H2O → Adenosine + Phosphate | cytosol | 3.1.3.5 | umpG [b2744] | -
ADA: Adenosine deaminase | Adenosine + H+ + H2O → Inosine + Ammonium | cytosol | 3.5.4.4 | add [b1623] | -
ADNK1: Adenosine kinase | Adenosine + ATP → ADP + AMP + H+ | cytosol | 2.7.1.20, 2.7.1.74 | adk [b0474] | -
NTD7pp: 5'-nucleotidase (AMP) | AMP + H2O → Adenosine + Phosphate | periplasm | 3.1.3.5 | ushA [b0480] or aphA [b4055] | -
NTD8pp: 5'-nucleotidase (dGMP) | DGMP + H2O → Deoxyguanosine + Phosphate | periplasm | 3.1.3.5, 3.1.3.89 | ushA [b0480] or aphA [b4055] | -
NTD9pp: 5'-nucleotidase (GMP) | GMP + H2O → Guanosine + Phosphate | periplasm | 3.1.3.5 | ushA [b0480] or aphA [b4055] | -
NTP1: Nucleoside-triphosphatase (ATP) | ATP + H2O → ADP + H+ + Phosphate | cytosol | 3.6.1.15, 3.6.1.3, 3.6.1.5 | hscC [b0650] or rsgA [b4161] | -
NTP3: Nucleoside-triphosphatase (GTP) | GTP + H2O → GDP + H+ + Phosphate | cytosol | 3.6.1.15, 3.6.1.5, 3.6.5.1 | rsgA [b4161] | -
NTP3pp: Nucleoside-triphosphatase (GTP) (periplasm) | GTP + H2O → GDP + H+ + Phosphate | periplasm | 3.6.1.15, 3.6.1.5, 3.6.5.1 | appA [b0980] | -
NTPP2: Nucleoside triphosphate pyrophosphorylase (gtp) | GTP + H2O → GMP + H+ + Diphosphate | cytosol | 3.6.1.-, 3.6.1.8, 3.6.1.9 | mutT [b0099] or mazG [b2781] | -
NTPP6: Nucleoside triphosphate pyrophosphorylase (atp) | ATP + H2O → AMP + H+ + Diphosphate | cytosol | 3.6.1.8, 3.6.1.9 | mazG [b2781] | -
NTPTP2: Nucleoside triphosphate tripolyhydrolase | GTP + H2O → Guanosine + Inorganic triphosphate | cytosol | - | dgt [b0160] | -
RNDR1: Ribonucleoside-diphosphate reductase (ADP) | ADP + Reduced thioredoxin → DADP + H2O + Oxidized thioredoxin | cytosol | 1.17.4.1 | ((nrdA [b2234] and nrdB [b2235]) and trxC [b2582]) or ((nrdA [b2234] and nrdB [b2235]) and trxA [b3781]) | -
DADK: Deoxyadenylate kinase | ATP + DAMP ⇌ ADP + DADP | cytosol | 2.7.4.11, 2.7.4.13, 2.7.4.3 | adk [b0474] | -
NDPK8: Nucleoside-diphosphate kinase (ATP:dADP) | ATP + DADP ⇌ ADP + DATP | cytosol | 2.7.4.6 | adk [b0474] or ndk [b2518] | -
DATPHs: DATP amine hydrolysis (spontaneous) | DATP + H+ + H2O → DITP + Ammonium | cytosol | - | none (spontaneous) | -
NTP11: Nucleoside-triphosphatase (dITP) | DITP + H2O → DIDP + H+ + Phosphate | cytosol | - | yjjX [b4394] | -
NTPP10: Nucleoside triphosphate pyrophosphorylase (ditp) | DITP + H2O → DIMP + H+ + Diphosphate | cytosol | 3.6.1.-, 3.6.1.66 | rdgB [b2954] | -
NTD12: 5'-nucleotidase (dIMP) | DIMP + H2O → Deoxyinosine + Phosphate | cytosol | - | yfbR [b2291] or umpG [b2744] | -
NTPP5: Nucleoside triphosphate pyrophosphorylase (datp) | DATP + H2O → DAMP + H+ + Diphosphate | cytosol | 3.6.1.19, 3.6.1.9 | mazG [b2781] or nudB [b1865] | -
NTD6: 5'-nucleotidase (dAMP) | DAMP + H2O → Deoxyadenosine + Phosphate | cytosol | 3.1.3.5, 3.1.3.89 | yfbR [b2291] or umpG [b2744] | -
DADA: Deoxyadenosine deaminase | Deoxyadenosine + H+ + H2O → Deoxyinosine + Ammonium | cytosol | 3.5.4.4 | add [b1623] | -
RNDR1b: Ribonucleoside-diphosphate reductase (ADP) (glutaredoxin) | ADP + Glutaredoxin (reduced) → DADP + Glutaredoxin (oxidized) + H2O | cytosol | - | (grxB [b1064] and (nrdE [b2675] and nrdF [b2676])) or (grxC [b3610] and (nrdE [b2675] and nrdF [b2676])) or (grxD [b1654] and (nrdE [b2675] and nrdF [b2676])) or (grxA [b0849] and (nrdE [b2675] and nrdF [b2676])) | -
RNDR2: Ribonucleoside-diphosphate reductase (GDP) | GDP + Reduced thioredoxin → DGDP + H2O + Oxidized thioredoxin | cytosol | 1.17.4.1 | ((nrdA [b2234] and nrdB [b2235]) and trxA [b3781]) or ((nrdA [b2234] and nrdB [b2235]) and trxC [b2582]) | -
DGK1: Deoxyguanylate kinase (dGMP:ATP) | ATP + DGMP ⇌ ADP + DGDP | cytosol | 2.7.4.12, 2.7.4.13, 2.7.4.8 | gmk [b3648] | -
NDPK5: Nucleoside-diphosphate kinase (ATP:dGDP) | ATP + DGDP ⇌ ADP + DGTP | cytosol | 2.7.4.6 | adk [b0474] or ndk [b2518] | -
NTPP1: Nucleoside triphosphate pyrophosphorylase (dgtp) | DGTP + H2O → DGMP + H+ + Diphosphate | cytosol | 3.6.1.-, 3.6.1.19, 3.6.1.9 | mutT [b0099] or mazG [b2781] | -
NTD8: 5'-nucleotidase (dGMP) | DGMP + H2O → Deoxyguanosine + Phosphate | cytosol | 3.1.3.5, 3.1.3.89 | yfbR [b2291] or umpG [b2744] | -
NTPTP1: Nucleoside triphosphate tripolyhydrolase | DGTP + H2O → Deoxyguanosine + Inorganic triphosphate | cytosol | 3.1.5.1 | dgt [b0160] | -
RNDR2b: Ribonucleoside-diphosphate reductase (GDP) (glutaredoxin) | GDP + Glutaredoxin (reduced) → DGDP + Glutaredoxin (oxidized) + H2O | cytosol | - | (grxA [b0849] and (nrdE [b2675] and nrdF [b2676])) or (grxC [b3610] and (nrdE [b2675] and nrdF [b2676])) or (grxB [b1064] and (nrdE [b2675] and nrdF [b2676])) or (grxD [b1654] and (nrdE [b2675] and nrdF [b2676])) | -
RNDR4: Ribonucleoside-diphosphate reductase (UDP) | Reduced thioredoxin + UDP → DUDP + H2O + Oxidized thioredoxin | cytosol | 1.17.4.1 | ((nrdA [b2234] and nrdB [b2235]) and trxA [b3781]) or ((nrdA [b2234] and nrdB [b2235]) and trxC [b2582]) | -
RNDR4b: Ribonucleoside-diphosphate reductase (UDP) (glutaredoxin) | Glutaredoxin (reduced) + UDP → DUDP + Glutaredoxin (oxidized) + H2O | cytosol | - | (grxA [b0849] and (nrdE [b2675] and nrdF [b2676])) or (grxB [b1064] and (nrdE [b2675] and nrdF [b2676])) or (grxC [b3610] and (nrdE [b2675] and nrdF [b2676])) or (grxD [b1654] and (nrdE [b2675] and nrdF [b2676])) | -
RNTR1c2: Ribonucleoside-triphosphate reductase (ATP) (flavodoxin) | ATP + 2 Flavodoxin reduced + 2 H+ → DATP + 2 Flavodoxin semi oxidized + H2O | cytosol | - | (fldA [b0684] and fpr [b3924] and nrdD [b4238] and nrdG [b4237]) or (fldB [b2895] and fpr [b3924] and nrdD [b4238] and nrdG [b4237]) or (fldA [b0684] and nrdD [b4238]) or (fldB [b2895] and nrdD [b4238]) | -
RNTR2c2: Ribonucleoside-triphosphate reductase (GTP) (flavodoxin) | 2 Flavodoxin reduced + GTP + 2 H+ → DGTP + 2 Flavodoxin semi oxidized + H2O | cytosol | - | (fldA [b0684] and fpr [b3924] and nrdD [b4238] and nrdG [b4237]) or (fldB [b2895] and fpr [b3924] and nrdD [b4238] and nrdG [b4237]) or (fldA [b0684] and nrdD [b4238]) or (fldB [b2895] and nrdD [b4238]) | -

Genes: cpdB, rutD, add, adeD, adk, cyaA, nudE, nudF, apt, amn, apaH, lysU, codA, cdd, udk, cmk, dcd, gmk, tmk, preA, preT, tdk, deoA, deoD, dut, nudI, gsk, guaD, gpt, hpt, xdhA, xdhB, xdhC, rihC, rutE, ydfG, ndk, nadD, yfbR, umpG, yjjG, ushA, aphA, hscC, rsgA, yjjX, appA, mutT, mazG, rdgB, nudG, nudB, dgt, dosP, rutC, xapA, udp, rutA, rutF, nrdA, nrdB, trxC, trxA, grxB, nrdE, nrdF, grxC, grxD, grxA, fldA, fpr, nrdD, nrdG, fldB, thyA, pyrH, upp, rutB